One subsystem of The Consensus Genome-Scale Metabolic Model of Yeast (hongzhonglu/digital_cell_course), a genome-scale metabolic model of Saccharomyces cerevisiae S288C: 5 reactions and 2 genes.

- D-glucose 1-phosphate + H+ + UTP ⇌ diphosphate + UDP-D-glucose in the cytoplasm. UTP-glucose-1-phosphate uridylyltransferase (EC 2.7.7.9), encoded by YHL012W or UGP1. PMID 7588797. KEGG R00289; MetaNetX MNXR143121. MetaNetX ID curated (PR #220)
- ATP + D-tagatose → ADP + H+ + D-tagatofuranose 6-phosphate in the cytoplasm. ATP:D-tagatose 6-phosphotransferase (EC 2.7.1.101), no gene assigned. KEGG R02927; MetaNetX MNXR107830. added after the Biolog update (PR #149); seed:rxn02094;D-tagatose_C Source
- D-tagatofuranose 6-phosphate ⇌ D-fructose 6-phosphate in the cytoplasm. D-tagatose 6-phosphate 4-epimerase, no gene assigned. added after the Biolog update (PR #149); D-tagatose_C Source
- H2O + stachyose → D-galactose + raffinose in the cytoplasm. a-galactosidase (stachyose) (EC 3.2.1.22), no gene assigned. KEGG R03634; MetaNetX MNXR100010. metabolites observed in metabolomics data (PR #156)
- sucrose + stachyose → 2 raffinose in the cytoplasm. stachyose synthase (EC 2.4.1.-), no gene assigned. MetaNetX MNXR122225. metabolites observed in metabolomics data (PR #156)

Subsystem: Galactose metabolism